Aminobenzoate degradation in Aggregatibacter aphrophilus ATCC 33389
Subsystem of AGORA2 Aggregatibacter aphrophilus ATCC 33389, a genome-scale metabolic model of Aggregatibacter aphrophilus ATCC 33389, version 2.01. It holds 3 reactions and 4 genes.

- 4-hydroxybenzoate + proton <=> Carbon dioxide + Phenol in the cytosol. 4 hydroxybenzoate carboxy lyase phenol forming, encoded by asd or ATCC33389_RS09910.
- anthranilate + ATP <=> N-Adenylylanthranilate + Diphosphate in the cytosol. ATP:anthranilate N-adenylyltransferase, encoded by ATCC33389_RS02530.
- Benzaldehyde cyanohydrin <=> Benzaldehyde + hydrogen cyanide in the cytosol. Mandelonitrile benzaldehyde-lyase, encoded by WP_032994990.1.